Model Exported from COBRA Toolbox (hongzhonglu/yeast_GEM_multi_omics_analysis): Steroid biosynthesis
Organism: Saccharomyces cerevisiae S288C
32 reactions and 17 genes.

- oleoyl-CoA + episterol <-> CoA + episteryl oleate in the cytoplasm. acyl-CoA:sterol acyltransferase (oleoyl-CoA:episterol), ER membrane, encoded by ARE1 [YCR048W].
- oleoyl-CoA + ergosterol -> CoA + ergosteryl oleate in the cytoplasm. acyl-CoA:sterol acyltransferase (oleoyl-CoA:ergosterol), ER membrane, encoded by ARE1 [YCR048W] or ARE2 [YNR019W]. rxnDirection curated (PR #227)
- oleoyl-CoA + fecosterol <-> CoA + fecosteryl oleate in the cytoplasm. acyl-CoA:sterol acyltransferase (oleoyl-CoA:fecosterol), ER membrane, encoded by ARE1 [YCR048W].
- oleoyl-CoA + lanosterol -> CoA + lanosteryl oleate in the cytoplasm. acyl-CoA:sterol acyltransferase (oleoyl-CoA:lanosterol), ER membrane, encoded by ARE1 [YCR048W]. rxnDirection curated (PR #227)
- oleoyl-CoA + zymosterol <-> CoA + zymosteryl oleate in the cytoplasm. acyl-CoA:sterol acyltransferase (oleoyl-CoA:zymosterol), ER membrane, encoded by ARE1 [YCR048W].
- palmitoleoyl-CoA(4-) + episterol <-> CoA + episteryl palmitoleate in the cytoplasm. acyl-CoA:sterol acyltransferase (palmitoleoyl-CoA:episterol), ER membrane, encoded by ARE1 [YCR048W].
- palmitoleoyl-CoA(4-) + ergosterol <-> CoA + ergosteryl palmitoleate in the cytoplasm. acyl-CoA:sterol acyltransferase (palmitoleoyl-CoA:ergosterol), ER membrane, encoded by ARE1 [YCR048W] or ARE2 [YNR019W].
- palmitoleoyl-CoA(4-) + fecosterol <-> CoA + fecosteryl palmitoleate in the cytoplasm. acyl-CoA:sterol acyltransferase (palmitoleoyl-CoA:fecosterol), ER membrane, encoded by ARE1 [YCR048W].
- palmitoleoyl-CoA(4-) + lanosterol <-> CoA + lanosteryl palmitoleate in the cytoplasm. acyl-CoA:sterol acyltransferase (palmitoleoyl-CoA:lanosterol), ER membrane, encoded by ARE1 [YCR048W].
- palmitoleoyl-CoA(4-) + zymosterol <-> CoA + zymosteryl palmitoleate in the cytoplasm. acyl-CoA:sterol acyltransferase (palmitoleoyl-CoA:zymosterol), ER membrane, encoded by ARE1 [YCR048W].
- ergosta-5,7,22,24(28)-tetraen-3beta-ol + H+ + NADPH -> ergosterol + NADP(+) in the cytoplasm. C-s24 sterol reductase, encoded by ERG4 [YGL012W].
- (S)-2,3-epoxysqualene -> lanosterol in the cytoplasm. lanosterol synthase, encoded by ERG7 [YHR072W].
- 2 H+ + lanosterol + 3 NADPH + 3 oxygen -> 4,4-dimethyl-5alpha-cholesta-8,14,24-trien-3beta-ol + formate + 4 H2O + 3 NADP(+) in the cytoplasm. cytochrome P450 lanosterol 14-alpha-demethylase (NADP), encoded by ERG11 [YHR007C] and NCP1 [YHR042W].
- 4,4-dimethyl-5alpha-cholesta-8,14,24-trien-3beta-ol + H+ + NADPH -> 14-demethyllanosterol + NADP(+) in the cytoplasm. C-14 sterol reductase, encoded by ERG24 [YNL280C].
- 14-demethyllanosterol + 5 H+ + 3 oxygen + 6 Ferrocytochrome b5 -> 4beta-methylzymosterol-4alpha-carboxylic acid + 4 H2O + 6 Ferricytochrome b5 in the cytoplasm. C-4 sterol methyl oxidase (4,4-dimethylzymosterol), encoded by ERG25 [YGR060W]. model.S(601,217) curated (PR #222)
- 4beta-methylzymosterol-4alpha-carboxylic acid + NAD -> 3-dehydro-4-methylzymosterol + CO2 + NADH in the cytoplasm. C-3 sterol dehydrogenase (4-methylzymosterol), encoded by ERG26 [YGL001C]. model.S(601,211) curated (PR #222)
- 3-dehydro-4-methylzymosterol + H+ + NADPH -> 4alpha-methylzymosterol + NADP(+) in the cytoplasm. C-3 sterol keto reductase (4-methylzymosterol), encoded by ERG27 [YLR100W].
- 4alpha-methylzymosterol + H+ + NADPH + oxygen -> H2O + NADP(+) + zymosterol intermediate 1a in the cytoplasm. C-4 methyl sterol oxidase, encoded by ERG25 [YGR060W].
- NADP(+) + zymosterol intermediate 1c -> CO2 + NADPH + zymosterol intermediate 2 in the cytoplasm. C-3 sterol dehydrogenase, encoded by ERG26 [YGL001C]. model.S(601,210) curated (PR #222)
- H+ + NADPH + zymosterol intermediate 2 -> NADP(+) + zymosterol in the cytoplasm. C-3 sterol keto reductase (zymosterol), encoded by ERG27 [YLR100W].
- S-adenosyl-L-methionine + zymosterol -> fecosterol + H+ + S-adenosyl-L-homocysteine in the cytoplasm. S-adenosyl-methionine delta-24-sterol-c-methyltransferase, encoded by ERG6 [YML008C].
- fecosterol -> episterol in the cytoplasm. C-8 sterol isomerase, encoded by ERG2 [YMR202W].
- episterol + H+ + NADPH + oxygen -> ergosta-5,7,24(28)-trien-3beta-ol + 2 H2O + NADP(+) in the cytoplasm. C-5 sterol desaturase, encoded by ERG3 [YLR056W].
- ergosta-5,7,24(28)-trien-3beta-ol + H+ + NADPH + oxygen -> ergosta-5,7,22,24(28)-tetraen-3beta-ol + 2 H2O + NADP(+) in the cytoplasm. C-22 sterol desaturase (NADP), encoded by ERG5 [YMR015C].
- oxygen + S-adenosyl-L-methionine + zymosterol -> ergosta-5,7,22,24(28)-tetraen-3beta-ol + H+ + 2 H2O + S-adenosyl-L-homocysteine in the cytoplasm. cholestenol delta-isomerase, lumped reaction, no gene assigned.
- H+ + NADPH + oxygen + zymosterol intermediate 1a -> 2 H2O + NADP(+) + zymosterol intermediate 1b in the cytoplasm. C-4 methyl sterol oxidase, encoded by ERG25 [YGR060W].
- NADPH + oxygen + zymosterol intermediate 1b -> H2O + NADP(+) + zymosterol intermediate 1c in the cytoplasm. C-4 methyl sterol oxidase, encoded by ERG25 [YGR060W]. model.S(601,216) curated (PR #222)
- H+ + NADH + oxygen + squalene -> (S)-2,3-epoxysqualene + H2O + NAD in the cytoplasm. squalene epoxidase (NAD), encoded by ERG1 [YGR175C].
- H+ + NADPH + oxygen + squalene -> (S)-2,3-epoxysqualene + H2O + NADP(+) in the cytoplasm. squalene epoxidase (NADP), encoded by ERG1 [YGR175C].
- 2 farnesyl diphosphate + H+ + NADPH -> 2 diphosphate + NADP(+) + squalene in the cytoplasm. squalene synthase, encoded by ERG9 [YHR190W].
- H2O + zymosteryl palmitoleate -> H+ + zymosterol + palmitoleate in the cytoplasm. zymosteryl ester hydrolase (16:1), cell envelope, encoded by YEH2 [YLR020C].
- H2O + zymosteryl oleate -> H+ + zymosterol + oleate in the cytoplasm. zymosteryl ester hydrolase (18:1), cell envelope, encoded by YEH2 [YLR020C].

Genes: ARE1, ARE2, ERG24, ERG5, ERG26, ERG27, ERG25, ERG3, ERG2, ERG4, ERG11, NCP1, ERG7, ERG6, ERG1, ERG9, YEH2